One subsystem of AGORA2 Escherichia coli DEC8D, a genome-scale metabolic model of Escherichia coli DEC8D, version 2.01: 13 reactions and 21 genes.

- D-Glutamate <-> 5-Oxo-D-proline + Water in the cytosol. D-Glutamate hydro-lyase (cyclizing), encoded by ECDEC8D_RS09170.
- D-Glutamate <-> L-glutamate in the cytosol. glutamate racemase (EC 5.1.1.3), encoded by 868173.3.4936.peg.
- 4-Aminobutanoate + 2-Oxoglutarate <-> L-glutamate + Succinic semialdehyde in the cytosol. 4-aminobutyrate transaminase (EC 2.6.1.19), encoded by ECDEC8D_RS09015 or ECDEC8D_RS16460.
- 2-Oxoglutarate + L-alanine <-> L-glutamate + Pyruvate in the cytosol. L-Alanine Transaminase (EC 2.6.1.2), encoded by 868173.3.3025.peg.
- ATP + L-glutamate + proton <-> ADP + L-Glutamyl 1-phosphate in the cytosol. ATP:L-glutamate 1-phosphotransferase, encoded by ECDEC8D_RS07640 or WP_000111269.1.
- ATP + L-glutamate + Ammonium -> ADP + L-glutamine + proton + hydrogenphosphate in the cytosol. Glutamine Synthetase (EC 6.3.1.2), encoded by 868173.3.4986_18.peg.
- L-glutamine + Water -> L-glutamate + Ammonium in the cytosol. glutaminase (EC 1.4.1.13, 1.4.7.1, 3.5.1.2, 3.5.1.38, 4.3.3.6, 6.3.4.2, 6.3.5.2, 6.3.5.4, 6.3.5.5), encoded by 868173.3.659.peg or 868173.3.743.peg.
- L-glutamate + proton -> 4-Aminobutanoate + Carbon dioxide in the cytosol. Glutamate Decarboxylase (EC 4.1.1.15), encoded by (ECDEC8D_RS21770 or ECDEC8D_RS04435) or (WP_000978647.1 or WP_001295380.1).
- L-glutamate + Water + Nicotinamide adenine dinucleotide phosphate <-> 2-Oxoglutarate + proton + Nicotinamide adenine dinucleotide phosphate - reduced + Ammonium in the cytosol. glutamate dehydrogenase (NADP) (EC 1.4.1.4), encoded by 868173.3.2332_8.peg.
- 2 L-glutamate + Nicotinamide adenine dinucleotide phosphate <-> 2-Oxoglutarate + L-glutamine + proton + Nicotinamide adenine dinucleotide phosphate - reduced in the cytosol. L-Glutamate:NADP+ oxidoreductase (transaminating) (EC 1.4.1.13), encoded by ECDEC8D_RS05885 and (ECDEC8D_RS09110 or ECDEC8D_RS05880).
- 2-Oxoglutarate + L-glutamine + proton + Nicotinamide adenine dinucleotide - reduced -> 2 L-glutamate + Nicotinamide adenine dinucleotide in the cytosol. glutamate synthase (NADH2) (EC 1.4.1.13), encoded by 868173.3.4244_1.peg or 868173.3.4245_2.peg.
- 1-Pyrroline-5-carboxylate + 2 Water + Nicotinamide adenine dinucleotide -> L-glutamate + proton + Nicotinamide adenine dinucleotide - reduced in the cytosol. 1-pyrroline-5-carboxylate dehydrogenase (EC 1.5.1.12), encoded by ECDEC8D_RS18255.
- L-Glutamate 5-semialdehyde + Water + Nicotinamide adenine dinucleotide -> L-glutamate + 2 proton + Nicotinamide adenine dinucleotide - reduced in the cytosol. 1-pyrroline-5-carboxylate dehydrogenase (EC 1.5.1.12), encoded by ECDEC8D_RS18255.

Genes: ECDEC8D_RS09015, ECDEC8D_RS16460, 868173.3.3025.peg, ECDEC8D_RS07640, WP_000111269.1, 868173.3.4986_18.peg, ECDEC8D_RS21770, ECDEC8D_RS04435, WP_000978647.1, WP_001295380.1, 868173.3.2332_8.peg, ECDEC8D_RS09170, 868173.3.659.peg, 868173.3.743.peg, ECDEC8D_RS05885, ECDEC8D_RS09110, ECDEC8D_RS05880, 868173.3.4936.peg, 868173.3.4244_1.peg, 868173.3.4245_2.peg, ECDEC8D_RS18255

Subsystem: Glutamate metabolism